One subsystem of SRR9274770.asm1 (Gibbons-Lab/2021_microbiome_course_data), a genome-scale metabolic model of an organism or community that the file does not name: 4 reactions and 5 genes.
The model file names no subsystems; reactions are grouped by the subsystem or pathway that their identifiers have in BiGG, VMH, KEGG or MetaCyc, so a group may be only a fragment of its pathway.

reaction | equation | compartment | EC | gene rule | PMID
FMN reductase  NADPH dependent | FMN C17H19N4O9P + H+ + Nicotinamide adenine dinucleotide phosphate - reduced → Flavin mononucleotide reduced C17H21N4O9P + Nicotinamide adenine dinucleotide phosphate | cytosol | - | k79_177_20 | -
Menaquinol oxidase  71 protons | 2 H+ [cytosol] + Menaquinol 7 [cytosol] + 0.5 O2 [cytosol] → H2O [cytosol] + 2 H+ [extracellular space] + Menaquinone 7 [cytosol] | several | - | k79_73_9 or (k79_73_9 and k79_81_134) | -
NADH dehydrogenase  Menaquinone 7  no proton | H+ + Menaquinone 7 + Nicotinamide adenine dinucleotide - reduced → Menaquinol 7 + Nicotinamide adenine dinucleotide | cytosol | - | k79_81_22 | -
Nitrate reductase | 2 H+ [cytosol] + Menaquinol 7 [cytosol] + Nitrate [cytosol] → H2O [cytosol] + 2 H+ [extracellular space] + Menaquinone 7 [cytosol] + Nitrite [cytosol] | several | - | k79_100_37 | -

Genes: k79_73_9, k79_81_134, k79_177_20, k79_81_22, k79_100_37

Subsystem: Membrane bioenergetics